methyl ketone biosynthesis (engineered) in an organism or community that the file does not name
Subsystem of filtered-Reactions.tbl (DriesClose/Validation-PaRMMoSaHN), a genome-scale metabolic model of an organism or community that the file does not name. It holds 24 reactions and 2 genes.

1. (S)-3-Hydroxybutanoyl-CoA:NAD+ oxidoreductase (rxn01451_c0), EC 1.1.1.35
   NAD + (S)-3-Hydroxybutyryl-CoA ⇌ H+ + NADH + Acetoacetyl-CoA  (cytosol)
   Genes: BCPNCO_13885

2. (S)-3-Hydroxyhexadecanoyl-CoA:NAD+ oxidoreductase (rxn03239_c0), EC 1.1.1.35
   NAD + (S)-3-Hydroxyhexadecanoyl-CoA ⇌ H+ + NADH + 3-Oxopalmitoyl-CoA  (cytosol)
   Genes: BCPNCO_13885

3. (S)-3-Hydroxydodecanoyl-CoA:NAD+ oxidoreductase (rxn03242_c0), EC 1.1.1.35
   NAD + (S)-3-Hydroxydodecanoyl-CoA ⇌ H+ + NADH + 3-Oxododecanoyl-CoA  (cytosol)
   Genes: BCPNCO_13885

4. (S)-Hydroxydecanoyl-CoA:NAD+ oxidoreductase (rxn03244_c0), EC 1.1.1.35
   NAD + (S)-Hydroxydecanoyl-CoA ⇌ H+ + NADH + 3-Oxodecanoyl-CoA  (cytosol)
   Genes: BCPNCO_13885

5. (S)-Hydroxyoctanoyl-CoA:NAD+ oxidoreductase (rxn03246_c0), EC 1.1.1.35
   NAD + (S)-Hydroxyoctanoyl-CoA ⇌ H+ + NADH + 3-Oxooctanoyl-CoA  (cytosol)
   Genes: BCPNCO_13885

6. (S)-Hydroxyhexanoyl-CoA:NAD+ oxidoreductase (rxn03249_c0), EC 1.1.1.35
   NAD + (S)-Hydroxyhexanoyl-CoA ⇌ H+ + NADH + 3-Oxohexanoyl-CoA  (cytosol)
   Genes: BCPNCO_13885

7. 3alpha,7alpha,24-trihydroxy-5beta-cholestanoyl-CoA:NAD+ oxidoreductase (rxn03287_c0), EC 1.1.1.35
   NAD + 3alpha,7alpha,24-Trihydroxy-5beta-cholestanoyl-CoA ⇌ H+ + NADH + 3alpha,7alpha-Dihydroxy-5beta-24-oxocholestanoyl-CoA  (cytosol)
   Genes: BCPNCO_13885

8. 3alpha,7alpha,12alpha,24-tetrahydroxy-5beta-cholestanoyl-CoA:NAD+ oxidoreductase (rxn03289_c0), EC 1.1.1.35
   NAD + 3alpha,7alpha,12alpha,24-Tetrahydroxy-5beta-cholestanoyl-CoA ⇌ H+ + NADH + 3alpha,7alpha,12alpha-Trihydroxy-5beta-24-oxocholestanoyl-CoA  (cytosol)
   Genes: BCPNCO_13885

9. 3alpha,7alpha,12alpha,24-tetrahydroxy-5beta-cholestanoyl-CoA:NAD+ oxidoreductase (rxn15495_c0), EC 1.1.1.35
   NAD + (24R,25R)-3alpha,7alpha,12alpha,24-Tetrahydroxy-5beta-cholestan-26- oyl-CoA ⇌ H+ + NADH + 3alpha,7alpha,12alpha-Trihydroxy-5beta-24-oxocholestanoyl-CoA  (cytosol)
   Genes: BCPNCO_13885

10. (3S)-3-Hydroxyacyl-CoA:NAD+ oxidoreductase (rxn03860_c0), EC 1.1.1.35
   NAD + (Hydroxymethylphenyl)succinyl-CoA ⇌ H+ + NADH + Benzoylsuccinyl-CoA  (cytosol)
   Genes: BCPNCO_13885

11. (S)-3-hydroxyacyl-CoA:NAD+ oxidoreductase (rxn04750_c0), EC 1.1.1.35
   H+ + NADH + 3-Oxoadipyl-CoA → NAD + (3S)-3-Hydroxyadipyl-CoA  (cytosol)
   Genes: BCPNCO_13885

12. (3S)-3-Hydroxyacyl-CoA:NAD+ oxidoreductase (rxn06037_c0), EC 1.1.1.35
   NAD + (S)-3-Hydroxyacyl-CoA ⇌ H+ + NADH + 3-Oxoacyl-CoA  (cytosol)
   Genes: BCPNCO_13885

13. (S)-3-Hydroxytetradecanoyl-CoA:NAD+ oxidoreductase (rxn06777_c0), EC 1.1.1.35
   H+ + NADH + 3-Oxotetradecanoyl-CoA → NAD + (S)-3-Hydroxytetradecanoyl-CoA  (cytosol)
   Genes: BCPNCO_13885

14. rxn07680 (rxn07680_c0), EC 1.1.1.35
   NAD + 3-Hydroxy-OPC8-CoA ⇌ H+ + NADH + 3-Oxo-OPC8-CoA  (cytosol)
   Genes: BCPNCO_13885

15. rxn07684 (rxn07684_c0), EC 1.1.1.35
   NAD + 3-Hydroxy-OPC6-CoA ⇌ H+ + NADH + 3-Oxo-OPC6-CoA  (cytosol)
   Genes: BCPNCO_13885

16. rxn07688 (rxn07688_c0), EC 1.1.1.35
   NAD + 3-Hydroxy-OPC4-CoA ⇌ H+ + NADH + 3-Oxo-OPC4-CoA  (cytosol)
   Genes: BCPNCO_13885

17. 3-hydroxy-5-methylhex-4-enoyl-CoA:NAD+ oxidoreductase (rxn07883_c0), EC 1.1.1.35
   NAD + 3-Hydroxy-5-methylhex-4-enoyl-CoA ⇌ H+ + NADH + 5-Methyl-3-oxo-4-hexenoyl-CoA  (cytosol)
   Genes: BCPNCO_13885

18. 3-hydroxyacyl-CoA dehydrogenase (3-oxooctadecanoyl-CoA) (rxn08700_c0), EC 1.1.1.35
   NAD + (S)-3-Hydroxyoctadecanoyl-CoA → H+ + NADH + 3-Oxostearoyl-CoA  (cytosol)
   Genes: BCPNCO_13885

19. acyl-CoA oxidase (octadecanoyl-CoA), peroxisomal (rxn09475_c0), EC 1.3.3.6
   H+ + O2 + strcoa → H2O2 + (2E)-Octadecenoyl-CoA  (cytosol)
   Genes: BCPNCO_18270

20. acyl-CoA oxidase (hexadecanoyl-CoA), peroxisomal (rxn09476_c0), EC 1.3.3.6
   O2 + Palmitoyl-CoA → H2O2 + (2E)-Hexadecenoyl-CoA  (cytosol)
   Genes: BCPNCO_18270

21. acyl-CoA oxidase (rxn09477_c0), EC 1.3.3.6
   O2 + Myristoyl-CoA → H2O2 + (2E)-Tetradecenoyl-CoA  (cytosol)
   Genes: BCPNCO_18270

22. acyl-CoA oxidase (dodecanoyl-CoA), peroxisomal (rxn09478_c0), EC 1.3.3.6
   O2 + Lauroyl-CoA → H2O2 + (2E)-Dodecenoyl-CoA  (cytosol)
   Genes: BCPNCO_18270

23. acyl-CoA oxidase (decanoyl-CoA), peroxisomal (rxn09479_c0), EC 1.3.3.6
   O2 + Decanoyl-CoA → H2O2 + (2E)-Decenoyl-CoA  (cytosol)
   Genes: BCPNCO_18270

24. 3-Hydroxy-2-methylpropanoate:NAD+ oxidoreductase (rxn15510_c0), EC 1.1.1.35
   NAD + (2R)-3-hydroxy-2-methylpropanoate ⇌ H+ + NADH + (2S)-2-methyl-3-oxopropanoate  (cytosol)
   Genes: BCPNCO_13885